One subsystem of Path2Models BMID000000142161, a genome-scale metabolic model of Enterobacter cloacae subsp. cloacae NCTC 9394: 2 reactions and 4 genes.
The model assigns no subsystems; reactions are grouped by the KEGG pathway of their KEGG reaction, so a group may be only a fragment of its pathway. Arrows are two-way because the pipeline did not curate directions.

- H2O + 2,3-didehydroadipoyl-CoA <-> 3-hydroxyadipyl-CoA in the intracellular. (3S)-3-hydroxyacyl-CoA hydro-lyase (EC 4.2.1.17), encoded by ENC_11660 or ENC_38740 or ENC_47270. KEGG R06942.
- H(+) + NADH(2-) + 3-oxoadipyl-CoA(5-) <-> 3-hydroxyadipyl-CoA + NAD(+) in the intracellular. (S)-3-hydroxyacyl-CoA:NAD+ oxidoreductase (EC 1.1.1.157, 1.1.1.35), encoded by ENC_11630 or ENC_38740 or ENC_47270. KEGG R06941.

Subsystem: Caprolactam degradation